Organism: Homo sapiens
Category: Metabolic

Steps:
1. NADH + Dihydroxyacetone phosphate + Hydrogen Ion => NAD + Glycerol 3-phosphate; catalysed by Glycerol-3-phosphate dehydrogenase [NAD(+)], cytoplasmic (GPD1)
2. Isoeicosanoyl-CoA + Glycerol 3-phosphate => Coenzyme A + LPA(i-20:0/0:0); catalysed by Glycerol-3-phosphate acyltransferase 1, mitochondrial (GPAM)
3. LPA(i-20:0/0:0) + Isotetradecanoyl-CoA => Coenzyme A + PA(i-20:0/i-14:0); catalysed by 1-acyl-sn-glycerol-3-phosphate acyltransferase alpha (AGPAT1)
4. Water + PA(i-20:0/i-14:0) => Phosphate + DG(i-20:0/i-14:0/0:0); catalysed by Phosphatidate phosphatase LPIN1 (LPIN1)
5. Isotridecanoyl-CoA + DG(i-20:0/i-14:0/0:0) => Coenzyme A + TG(i-20:0/i-14:0/i-13:0); catalysed by Diacylglycerol O-acyltransferase 1 (DGAT1)

Linked pathways:
Glycolysis via Dihydroxyacetone phosphate

Proteins:
Glycerol-3-phosphate acyltransferase 1, mitochondrial (GPAM, Q9HCL2); Glycerol-3-phosphate dehydrogenase [NAD(+)], cytoplasmic (GPD1, P21695); 1-acyl-sn-glycerol-3-phosphate acyltransferase alpha (AGPAT1, Q99943); Diacylglycerol O-acyltransferase 1 (DGAT1, O75907); Phosphatidate phosphatase LPIN1 (LPIN1, Q14693)

Metabolites:
Coenzyme A; DG(i-20:0/i-14:0/0:0); Dihydroxyacetone phosphate; Glycerol 3-phosphate; Hydrogen Ion; Isoeicosanoyl-CoA; Isotetradecanoyl-CoA; Isotridecanoyl-CoA; LPA(i-20:0/0:0); NAD; NADH; PA(i-20:0/i-14:0); Phosphate; TG(i-20:0/i-14:0/i-13:0); Water

Summary:
A triglyceride (TG, triacylglycerol, TAG, or triacylglyceride) is an ester derived from glycerol and three fatty acids. Triglycerides are the main constituents of body fat in humans and other animals, as well as vegetable fat. They are also present in the blood to enable the bidirectional transference of adipose fat and blood glucose from the liver, and are a major component of human skin oils. (Wikipedia) De novo biosynthesis of triglycerides is also known as the phosphatidic acid pathway, and it is mainly associated with the liver and adipose tissue. All membrane-localized enzymes are coloured dark green in the image. First, dihydroxyacetone phosphate (or glycerone phosphate) from glycolysis is used by the cytosolic enzyme glycerol-3-phosphate dehydrogenase [NAD(+)] to synthesize sn-glycerol 3-phosphate. Second, the mitochondrial outer membrane enzyme glycerol-3-phosphate acyltransferase esterifies an acyl-group to the sn-1 position of sn-glycerol 3-phosphate to form 1-acyl-sn-glycerol 3-phosphate (lysophosphatidic acid or LPA). The next three steps are localized to the endoplasmic reticulum membrane. The enzyme 1-acyl-sn-glycerol-3-phosphate acyltransferase converts LPA into phosphatidic acid (1,2-diacyl-sn-glycerol 3-phosphate) by esterifying an acyl-group to the sn-2 position of the glycerol backbone. Next, magnesium-dependent phosphatidate phosphatase catalyzes the conversion of phosphatidic acid into diacylglycerol. Last, the enzyme diacylglycerol O-acyltransferase synthesizes triacylglycerol from diacylglycerol and a fatty acyl-CoA.

References:
PMID 18238778, PMID 21873652, PMID 16214399, PMID 8944226, PMID 24549054, PMID 7772607, PMID 14702039, PMID 17974005

Pathway: De Novo Triacylglycerol Biosynthesis TG(i-20:0/i-14:0/i-13:0) (SMP0040436, PW041340)